Lysine biosynthesis in Bacteroidales bacterium UBA2930
Subsystem of 1950469.0 (lanl/friendlyNets), a genome-scale metabolic model of Bacteroidales bacterium UBA2930. It holds 11 reactions and 12 genes.
The model file names no subsystems; reactions are grouped by the subsystem or pathway that their identifiers have in BiGG, VMH, KEGG or MetaCyc, so a group may be only a fragment of its pathway.

- NADP + Saccharopine + H2O <-> NADPH + 2-Aminoadipate 6-semialdehyde + L-Glutamate + H+ in the cytosol. N6-(L-1,3-Dicarboxypropyl)-L-lysine:NADP+ oxidoreductase (EC 1.5.1.10), encoded by MDA3821529.1.
- L-Glutamate + N-Succinyl-L-2-amino-6-oxopimelate -> 2-Oxoglutarate + N-Succinyl-L-2,6-diaminopimelate in the cytosol. N-Succinyl-L-2,6-diaminoheptanedioate:2-oxoglutarate amino-transferase (EC 2.6.1.17), no gene assigned.
- N-Succinyl-L-2,6-diaminopimelate + H2O <-> LL-2,6-Diaminopimelate + Succinate in the cytosol. N-Succinyl-LL-2,6-diaminoheptanedioate amidohydrolase (EC 3.5.1.18), encoded by MDA3823618.1.
- LL-2,6-Diaminopimelate -> meso-2,6-Diaminopimelate in the cytosol. LL-2,6-Diaminoheptanedioate 2-epimerase (EC 5.1.1.7), no gene assigned.
- meso-2,6-Diaminopimelate + UDP-N-acetylmuramoyl-L-alanyl-D-glutamate + ATP -> UDP-N-acetylmuramoyl-L-alanyl-D-gamma-glutamyl-meso-2-6-diaminopimelate + ADP + Phosphate + H+ in the cytosol. UDP-N-acetylmuramoyl-L-alanyl-D-glutamate:(L)-meso-2,6-diaminoheptanedioate gamma-ligase (ADP-forming) (EC 6.3.2.13), encoded by MDA3823565.1.
- ATP + Ala-Ala + UDP-N-acetylmuramoyl-L-alanyl-D-gamma-glutamyl-meso-2-6-diaminopimelate -> ADP + Phosphate + H+ + UDP-N-acetylmuramoyl-L-alanyl-D-glutamyl-6-carboxy-L-lysyl-D-alanyl- D-alanine in the cytosol. UDP-N-acetylmuramoyl-L-alanyl-D-glutamyl-meso-2,6-diaminoheptanedioate:D-alanyl-D-alanine ligase(ADP-forming) (EC 6.3.2.10, 6.3.2.15), encoded by MDA3822303.1 or MDA3823062.1 or MDA3821583.1 or MDA3823487.1.
- H+ + meso-2,6-Diaminopimelate -> CO2 + L-Lysine in the cytosol. meso-2,6-diaminoheptanedioate carboxy-lyase (L-lysine-forming) (EC 4.1.1.20), encoded by MDA3823833.1 or MDA3823953.1 or MDA3823576.1.
- Pyruvate + L-Aspartate4-semialdehyde <-> (2S,4S)-4-Hydroxy-2,3,4,5-tetrahydrodipicolinate + H2O + H+ in the cytosol. L-aspartate-4-semialdehyde hydro-lyase [adding pyruvate and cyclizing; (2S,4S)-4-hydroxy-2,3,4,5-tetrahydrodipicolinate-forming] (EC 4.3.3.7), encoded by MDA3823982.1.
- L-2-Amino-6-oxopimelate -> H2O + H+ + tetrahydrodipicolinate in the cytosol. rxn03012 (EC 3.5.99.-), no gene assigned.
- tetrahydrodipicolinate + H2O + Succinyl-CoA -> N-Succinyl-L-2-amino-6-oxopimelate + CoA in the cytosol. Succinyl-CoA:2,3,4,5-tetrahydropyridine-2,6-dicarboxylate N-succinyltransferase (EC 2.3.1.117), encoded by MDA3822907.1.
- NADPH + H+ + Dihydrodipicolinate -> NADP + tetrahydrodipicolinate in the cytosol. 2,3,4,5-Tetrahydrodipicolinate:NADP+ oxidoreductase (EC 1.3.1.26), no gene assigned.